Biosynthesis of siderophore group nonribosomal peptides in Bacillus amyloliquefaciens (strain ATCC 23350 / DSM 7 / BCRC 11601 / NBRC 15535 / NRRL B-14393)
Subsystem of Path2Models BMID000000141867, a genome-scale metabolic model of Bacillus amyloliquefaciens (strain ATCC 23350 / DSM 7 / BCRC 11601 / NBRC 15535 / NRRL B-14393). It holds 3 reactions and 4 genes.
The model assigns no subsystems; reactions are grouped by the KEGG pathway of their KEGG reaction, so a group may be only a fragment of its pathway. Arrows are two-way because the pipeline did not curate directions.

1. chorismate hydroxymutase, EC 5.4.4.2, 5.4.99.6
   chorismate(2-) <=> isochorismate(2-)  (intracellular)
   Genes: BAMF_2863 or BAMF_2995

2. Isochorismate pyruvate-hydrolase, EC 3.3.2.1
   H2O + isochorismate(2-) <=> 2,3-dihydroxy-2,3-dihydrobenzoate + pyruvate  (intracellular)
   Genes: BAMF_2993

3. 2,3-dihydro-2,3-dihydroxybenzoate:NAD+ oxidoreductase, EC 1.3.1.28
   H(+) + NADH(2-) + 2,3-dihydroxybenzoate <=> 2,3-dihydroxy-2,3-dihydrobenzoate + NAD(+)  (intracellular)
   Genes: BAMF_2996